glycine cleavage in an organism or community that the file does not name
Subsystem of Generated from BioCyc Pathway/Genome Database (SystemsBioinformatics/pub-data), a genome-scale metabolic model of an organism or community that the file does not name. It holds 3 reactions and 6 genes.
The model file names no subsystems; reactions are grouped by the subsystem or pathway that their identifiers have in BiGG, VMH, KEGG or MetaCyc, so a group may be only a fragment of its pathway.

reaction | equation | compartment | EC | gene rule | PMID
P-protein | a [glycine-cleavage complex H protein] N6-lipoyl-L-lysine + glycine + H+ ⇌ a [glycine-cleavage complex H protein] N6-aminomethyldihydrolipoyl-L-lysine + CO2 | CCO-CYTOSOL | 1.4.4.2 | BP0197 | -
S-aminomethyldihydrolipoylprotein:(6S)-tetrahydrofolate aminomethyltransferase (ammonia-forming) | a [glycine-cleavage complex H protein] N6-aminomethyldihydrolipoyl-L-lysine + a tetrahydrofolate ⇌ a [glycine-cleavage complex H protein] N6-dihydrolipoyl-L-lysine + a 5,10-methylenetetrahydrofolate + ammonium | CCO-CYTOSOL | 2.1.2.10 | BP0195 | -
RXN-8629 | a [glycine-cleavage complex H protein] N6-dihydrolipoyl-L-lysine + NAD+ ⇌ a [glycine-cleavage complex H protein] N6-lipoyl-L-lysine + NADH + H+ | CCO-CYTOSOL | 1.8.1.4 | (BP1729) or (BP1126) or (BP0995) or (BP0618) | -